Lactobacillus rhamnosus strain 944_LRHA (Tjmoutinho/Lactobacillus): Ascorbate and aldarate metabolism
Organism: Lacticaseibacillus rhamnosus
3 reactions and 4 genes.
The model file names no subsystems; reactions are grouped by the subsystem or pathway that their identifiers have in BiGG, VMH, KEGG or MetaCyc, so a group may be only a fragment of its pathway.

1. galactarate hydro-lyase (5-dehydro-4-deoxy-D-glucarate-forming) (rxn03887_c), EC 4.2.1.42
   D-Mucic acid => H2O + 5-Dehydro-4-deoxy-D-glucarate  (cytosol)
   Genes: 47715__SBML_DOTuSBML_DOT__peg_._2724

2. L-ascorbate 6-phosphate lactonase (rxn07492_c), EC 3.1.1.-
   H2O + L-Ascorbate 6-phosphate => 3-keto-L-gulonate-6-phosphate  (cytosol)
   Genes: 47715__SBML_DOTuSBML_DOT__peg_._1763 or 47715__SBML_DOTuSBML_DOT__peg_._389

3. rxn07493 (rxn07493_c), EC 2.7.7.-, 2.7.7.69
   Phosphate + H+ + GDP-L-galactose <=> GDP + L-Galactose 1-phosphate  (cytosol)
   Genes: 47715__SBML_DOTuSBML_DOT__peg_._1523

Genes: 47715__SBML_DOTuSBML_DOT__peg_._2724, 47715__SBML_DOTuSBML_DOT__peg_._1763, 47715__SBML_DOTuSBML_DOT__peg_._389, 47715__SBML_DOTuSBML_DOT__peg_._1523